AGORA2 Streptococcus pneumoniae GA47751: Pyrimidine synthesis
Organism: Streptococcus pneumoniae GA47751
22 reactions and 16 genes.

1. Carbamoyl-Phosphate Synthase (Glutamine-Hydrolysing), EC 6.3.5.5
   2 ATP + L-glutamine + Water + Bicarbonate => 2 ADP + Carbamoyl phosphate + L-glutamate + 2 proton + hydrogenphosphate  (cytosol)
   Genes: 760845.3.1302_1.peg or 760845.3.1303_4.peg

2. aspartate carbamoyltransferase, EC 2.1.3.2
   L-aspartate + Carbamoyl phosphate => N-Carbamoyl-L-aspartate + proton + hydrogenphosphate  (cytosol)
   Genes: 760845.3.1304_5.peg

3. Dihydroorotase, EC 3.5.2.3
   (S)-dihydroorotate + Water <=> N-Carbamoyl-L-aspartate + proton  (cytosol)
   Genes: 760845.3.1201_6.peg

4. CTP Synthase (Glutamine), EC 6.3.4.2
   ATP + L-glutamine + Water + UTP => ADP + CTP + L-glutamate + 2 proton + hydrogenphosphate  (cytosol)
   Genes: 760845.3.414_19.peg or 760845.3.415_19.peg

5. Fumarate dependent DHORD, EC 1.3.98.1
   (S)-dihydroorotate + Fumarate => Orotate + Succinate  (cytosol)
   Genes: 760845.3.659_9.peg

6. Orotidine-5-phosphate pyrophosphate phosphoribosyltransferase, EC 2.4.2.10
   Orotate + 5-Phospho-alpha-D-ribose 1-diphosphate => Orotidine 5-phosphate + Diphosphate  (cytosol)
   Genes: 760845.3.598_13.peg

7. Orotidine-5-Phosphate Decarboxylase, EC 4.1.1.23
   proton + Orotidine 5-phosphate => Carbon dioxide + UMP  (cytosol)
   Genes: 760845.3.597_14.peg

8. Uridine Kinase (ATP:Uridine), EC 2.7.1.213, 2.7.1.48
   ATP + Uridine => ADP + proton + UMP  (cytosol)
   Genes: SPAR104_RS09255

9. cytidine kinase (dCTP:Cytidine), EC 2.7.1.48
   Cytidine + dCTP => CMP + dCDP + proton  (cytosol)
   Genes: SPAR104_RS09255

10. cytidine kinase (dUTP:Cytidine), EC 2.7.1.48
   Cytidine + dUTP => CMP + dUDP + proton  (cytosol)
   Genes: SPAR104_RS09255

11. cytidine kinase (dATP:Cytidine), EC 2.7.1.48
   Cytidine + dATP => CMP + dADP + proton  (cytosol)
   Genes: SPAR104_RS09255

12. cytidine kinase (dGTP:Cytidine), EC 2.7.1.48
   Cytidine + dGTP => CMP + dGDP + proton  (cytosol)
   Genes: SPAR104_RS09255

13. cytidine kinase (dTTP:Cytidine), EC 2.7.1.48
   Cytidine + dTTP => CMP + dTDP + proton  (cytosol)
   Genes: SPAR104_RS09255

14. uridine kinase (GTP:Uridine), EC 2.7.1.48
   GTP + Uridine => GDP + proton + UMP  (cytosol)
   Genes: SPAR104_RS09255

15. uridine kinase (ITP:Uridine), EC 2.7.1.48
   ITP(3-) + Uridine => proton + IDP(3-) + UMP  (cytosol)
   Genes: SPAR104_RS09255

16. uridine kinase (UTP:Uridine), EC 2.7.1.48
   Uridine + UTP => proton + UDP + UMP  (cytosol)
   Genes: SPAR104_RS09255

17. uridine kinase (dCTP:Uridine), EC 2.7.1.48
   dCTP + Uridine => dCDP + proton + UMP  (cytosol)
   Genes: SPAR104_RS09255

18. uridine kinase (dUTP:Uridine), EC 2.7.1.48
   dUTP + Uridine => dUDP + proton + UMP  (cytosol)
   Genes: SPAR104_RS09255

19. uridine kinase (dATP:Uridine), EC 2.7.1.48
   dATP + Uridine => dADP + proton + UMP  (cytosol)
   Genes: SPAR104_RS09255

20. uridine kinase (dGTP:Uridine), EC 2.7.1.48
   dGTP + Uridine => dGDP + proton + UMP  (cytosol)
   Genes: SPAR104_RS09255

21. uridine kinase (dTTP:Uridine), EC 2.7.1.48
   dTTP + Uridine => dTDP + proton + UMP  (cytosol)
   Genes: SPAR104_RS09255

22. yUMP synthetase, EC 4.2.1.70
   alpha-D-Ribose 5-phosphate + uracil <=> Water + Pseudouridine 5-phosphate  (cytosol)
   Genes: (SPAR104_RS11015 and SPAR104_RS09265) or (SPAR104_RS12325 and unknown genes and SPAR104_RS07905 and (SPAR104_RS04315 or SPAR104_RS06070))

Genes: 760845.3.1304_5.peg, 760845.3.1302_1.peg, 760845.3.1303_4.peg, 760845.3.414_19.peg, 760845.3.415_19.peg, 760845.3.659_9.peg, 760845.3.1201_6.peg, 760845.3.597_14.peg, 760845.3.598_13.peg, SPAR104_RS09255, SPAR104_RS11015, SPAR104_RS09265, SPAR104_RS12325, SPAR104_RS07905, SPAR104_RS04315, SPAR104_RS06070